AGORA2 Klebsiella pneumoniae UHKPC81: Phenylpropanoid biosynthesis
Organism: Klebsiella pneumoniae UHKPC81
4 reactions and 2 genes.
Reactions are grouped by the subsystem they have in other AGORA2 strains.

1. Coniferyl aldehyde:NADP oxidoreductase
   Coniferaldehyde + H2O + NADP+ <=> Ferulate + 2 H+ + NADPH  (cytoplasm)
   Genes: WP_020802712.1 or HK36_RS03910

2. Coniferyl aldehyde:NAD oxidoreductase
   Coniferaldehyde + H2O + NAD+ <=> Ferulate + 2 H+ + NADH  (cytoplasm)
   Genes: HK36_RS03910 or WP_020802712.1

3. sinapoyl aldehyde:NADP oxidoreductase
   H2O + NADP+ + Sinapaldehyde <=> 2 H+ + NADPH + Sinapate  (cytoplasm)
   Genes: WP_020802712.1 or HK36_RS03910

4. sinapoyl aldehyde:NAD oxidoreductase
   H2O + NAD+ + Sinapaldehyde <=> 2 H+ + NADH + Sinapate  (cytoplasm)
   Genes: WP_020802712.1 or HK36_RS03910

Genes: WP_020802712.1, HK36_RS03910